biotin biosynthesis I in an organism or community that the file does not name
Subsystem of bin1.mdl (vicru93/Community-scale-metabolic-modelling-in-AD), a genome-scale metabolic model of an organism or community that the file does not name. It holds 7 reactions and 8 genes.
The model file names no subsystems; reactions are grouped by the subsystem or pathway that their identifiers have in BiGG, VMH, KEGG or MetaCyc, so a group may be only a fragment of its pathway.

1. 3-oxo-glutaryl-[acp] methyl ester synthase
   Malonyl-acyl-carrierprotein- + Malonyl-acp-methyl-ester <=> CO2 + ACP + 3-Ketoglutaryl-ACP-methyl-ester  (cytosol)
   Genes: bin1_IDBA_re-assembly_contigs.fa_assembly.RAST.CDS.1498 and bin1_IDBA_re-assembly_contigs.fa_assembly.RAST.CDS.1498_mRNA

2. 3-oxo-glutaryl-[acp] methyl ester reductase, EC 1.1.1.100
   NADPH + H+ + 3-Ketoglutaryl-ACP-methyl-ester <=> NADP + 3-Hydroxyglutaryl-ACP-methyl-ester  (cytosol)
   Genes: bin1_IDBA_re-assembly_contigs.fa_assembly.RAST.CDS.1499

3. RXN-11477, EC 4.2.1.59
   3-Hydroxyglutaryl-ACP-methyl-ester => H2O + Enoylglutaryl-ACP-methyl-esters  (cytosol)
   Genes: bin1_IDBA_re-assembly_contigs.fa_assembly.RAST.CDS.1497_mRNA and bin1_IDBA_re-assembly_contigs.fa_assembly.RAST.CDS.1497

4. 3-oxo-pimeloyl-[acp] methyl ester reductase, EC 1.1.1.100
   NADPH + H+ + 3-Ketopimeloyl-ACP-methyl-esters <=> NADP + 3-hydroxypimeloyl-ACP-methyl-esters  (cytosol)
   Genes: bin1_IDBA_re-assembly_contigs.fa_assembly.RAST.CDS.1499

5. RXN-11481, EC 4.2.1.59
   3-hydroxypimeloyl-ACP-methyl-esters => H2O + Enoylpimeloyl-ACP-methyl-esters  (cytosol)
   Genes: bin1_IDBA_re-assembly_contigs.fa_assembly.RAST.CDS.1497_mRNA and bin1_IDBA_re-assembly_contigs.fa_assembly.RAST.CDS.1497

6. RXN-11482, EC 1.3.1.10
   NADPH + H+ + Enoylpimeloyl-ACP-methyl-esters <=> NADP + O-[S-(6-methoxycarbonylhexanoyl)pantetheine-4'-phosphoryl]-L-serine(1-) residue  (cytosol)
   Genes: bin1_IDBA_re-assembly_contigs.fa_assembly.RAST.CDS.1669

7. biotin synthase, EC 2.8.1.6
   2 S-Adenosyl-L-methionine + L-Cysteine + Dethiobiotin => L-Alanine + 2 L-Methionine + BIOT + 2 5'-Deoxyadenosine  (cytosol)
   Genes: bin1_IDBA_re-assembly_contigs.fa_assembly.RAST.CDS.920_mRNA and bin1_IDBA_re-assembly_contigs.fa_assembly.RAST.CDS.920